Alanine, aspartate and glutamate metabolism in Lactiplantibacillus plantarum subsp. plantarum ATCC 14917 = JCM 1149 = CGMCC 1.2437
Subsystem of Lactobacillus plantarum subsp. plantarum ATCC 14917 (Tjmoutinho/Lactobacillus), a genome-scale metabolic model of Lactiplantibacillus plantarum subsp. plantarum ATCC 14917 = JCM 1149 = CGMCC 1.2437. It holds 14 reactions and 20 genes.
The model file names no subsystems; reactions are grouped by the subsystem or pathway that their identifiers have in BiGG, VMH, KEGG or MetaCyc, so a group may be only a fragment of its pathway.

reaction | equation | compartment | EC | gene rule | PMID
rxn00509_c: Succinate-semialdehyde:NADP+ oxidoreductase | H2O + NADP + 4-Oxobutanoate => NADPH + Succinate + 2 H+ | cytosol | 1.2.1.16, 1.2.1.79 | 525338_._3_._peg_._2750 | -
rxn00345_c: N-Acetyl-L-aspartate amidohydrolase | H2O + N-Acetyl-L-aspartate <=> Acetate + L-Aspartate | cytosol | 3.5.1.15 | 525338_._3_._peg_._932 | -
rxn00416_c: L-aspartate:L-glutamine amido-ligase (AMP-forming) | H2O + ATP + L-Aspartate + L-Glutamine => PPi + AMP + L-Glutamate + 2 H+ + L-Asparagine | cytosol | 6.3.5.4 | 525338_._3_._peg_._1530 or 525338_._3_._peg_._2755 | -
rxn00187_c: L-Glutamate:ammonia ligase (ADP-forming) | ATP + NH3 + L-Glutamate => ADP + Phosphate + L-Glutamine + H+ | cytosol | 6.3.1.2 | 525338_._3_._peg_._2460 | -
rxn00184_c: L-Glutamate:NADP+ oxidoreductase (deaminating) | H2O + NADP + L-Glutamate <=> NADPH + NH3 + 2-Oxoglutarate + H+ | cytosol | 1.4.1.3, 1.4.1.4 | 525338_._3_._peg_._1084 | -
rxn00260_c: L-Aspartate:2-oxoglutarate aminotransferase | 2-Oxoglutarate + L-Aspartate <=> L-Glutamate + Oxaloacetate | cytosol | 2.6.1.1 | 525338_._3_._peg_._1440 or 525338_._3_._peg_._1877 or 525338_._3_._peg_._1879 or 525338_._3_._peg_._2324 or 525338_._3_._peg_._833 or 525338_._3_._peg_._834 or 525338_._3_._peg_._919 | -
rxn00194_c: L-glutamate 1-carboxy-lyase (4-aminobutanoate-forming) | L-Glutamate + H+ => CO2 + GABA | cytosol | 4.1.1.15 | 525338_._3_._peg_._474 | -
rxn00342_c: L-Asparagine amidohydrolase | H2O + L-Asparagine => NH3 + L-Aspartate | cytosol | 3.5.1.1, 3.5.1.38 | 525338_._3_._peg_._789 | -
rxn00340_c: L-Aspartate:ammonia ligase (AMP-forming) | ATP + NH3 + L-Aspartate => PPi + AMP + 2 H+ + L-Asparagine | cytosol | 6.3.1.1, 6.3.5.4 | 525338_._3_._peg_._1511 | -
rxn01434_c: L-Citrulline:L-aspartate ligase (AMP-forming) | ATP + L-Aspartate + Citrulline <=> PPi + AMP + 2 H+ + L-Argininosuccinate | cytosol | 6.3.4.5 | 525338_._3_._peg_._1355 | -
rxn00802_c: 2-(Nomega-L-arginino)succinate arginine-lyase (fumarate-forming) | L-Argininosuccinate <=> L-Arginine + Fumarate | cytosol | 4.3.2.1 | 525338_._3_._peg_._1356 | -
rxn00347_c: L-Aspartate ammonia-lyase | L-Aspartate <=> NH3 + Fumarate | cytosol | 3.5.1.38, 4.3.1.1 | 525338_._3_._peg_._2966 | -
rxn00508_c: Succinate-semialdehyde:NAD+ oxidoreductase | H2O + NAD + 4-Oxobutanoate => NADH + Succinate + 2 H+ | cytosol | 1.2.1.16, 1.2.1.24 | 525338_._3_._peg_._2750 | -
rxn00113_c: Carbon-dioxide:ammonia ligase (ADP-forming,carbamate-phosphorylating) | H2O + 2 ATP + CO2 + NH3 <=> 2 ADP + Phosphate + 3 H+ + Carbamoylphosphate | cytosol | 6.3.4.16, 6.3.4.16- | 525338_._3_._peg_._361 | -